Path2Models BMID000000140741: Pentose phosphate pathway
Organism: Dehalococcoides sp. (strain CBDB1)
15 reactions and 16 genes.
The model assigns no subsystems; reactions are grouped by the KEGG pathway of their KEGG reaction, so a group may be only a fragment of its pathway. Arrows are two-way because the pipeline did not curate directions.

- D-fructofuranose 1,6-bisphosphate(4-) ⇌ D-glyceraldehyde 3-phosphate + glycerone phosphate in the intracellular. D-fructose-1,6-bisphosphate D-glyceraldehyde-3-phosphate-lyase (glycerone-phosphate-forming) (EC 4.1.2.13), encoded by cbdb_A1142.
- sedoheptulose 7-phosphate(2-) + D-glyceraldehyde 3-phosphate ⇌ D-xylulose 5-phosphate(2-) + D-ribose 5-phosphate in the intracellular. Sedoheptulose-7-phosphate:D-glyceraldehyde-3-phosphate glycolaldehyde transferase (EC 2.2.1.1), encoded by cbdb_A629 or MetaCyc_GJXW_533_MONOMER.
- H(+) + AMP + 5-phosphoribosyl diphosphate ⇌ ATP + D-ribose 5-phosphate in the intracellular. ATP:D-ribose-5-phosphate diphosphotransferase (EC 2.7.6.1), encoded by cbdb_A389 or MetaCyc_GJXW_329_MONOMER.
- H(+) + ADP + D-ribose 5-phosphate ⇌ ATP + beta-D-ribose in the intracellular. ATP:D-ribose 5-phosphotransferase (EC 2.7.1.15), encoded by cbdb_A667.
- D-ribulose 5-phosphate(2-) ⇌ D-ribose 5-phosphate in the intracellular. D-ribose-5-phosphate aldose-ketose-isomerase (EC 5.3.1.20, 5.3.1.6), encoded by cbdb_A628 or MetaCyc_GJXW_532_MONOMER.
- D-xylulose 5-phosphate(2-) ⇌ D-ribulose 5-phosphate(2-) in the intracellular. D-Ribulose-5-phosphate 3-epimerase (EC 5.1.3.1), encoded by cbdb_A627 or MetaCyc_GJXW_531_MONOMER.
- D-xylulose 5-phosphate(2-) + D-erythrose 4-phosphate(2-) ⇌ D-glyceraldehyde 3-phosphate + beta-D-fructofuranose 6-phosphate(2-) in the intracellular. D-Fructose 6-phosphate:D-glyceraldehyde-3-phosphate glycolaldehyde transferase (EC 2.2.1.1), encoded by cbdb_A629 or MetaCyc_GJXW_533_MONOMER.
- D-erythrose 4-phosphate(2-) + beta-D-fructofuranose 6-phosphate(2-) ⇌ sedoheptulose 7-phosphate(2-) + D-glyceraldehyde 3-phosphate in the intracellular. sedoheptulose-7-phosphate:D-glyceraldehyde-3-phosphate glyceronetransferase (EC 2.2.1.2), encoded by cbdb_A1370 or MetaCyc_GJXW_1175_MONOMER.
- H2O + NADP(+) + D-glyceraldehyde 3-phosphate ⇌ 2 H(+) + 3-phospho-D-glycerate + NADPH in the intracellular. D-glyceraldehyde 3-phosphate:NADP+ oxidoreductase (EC 1.2.1.9), encoded by MetaCyc_GJXW_483_MONOMER.
- H(+) + D-fructofuranose 1,6-bisphosphate(4-) + ADP ⇌ ATP + beta-D-fructofuranose 6-phosphate(2-) in the intracellular. ATP:D-fructose-6-phosphate 1-phosphotransferase (EC 2.7.1.11), encoded by cbdb_A1296 or cbdb_A1142.
- H2O + D-fructofuranose 1,6-bisphosphate(4-) ⇌ beta-D-fructofuranose 6-phosphate(2-) + phosphate in the intracellular. D-Fructose-1,6-bisphosphate 1-phosphohydrolase (EC 3.1.3.11), encoded by cbdb_A1142 or cbdb_A1296 or MetaCyc_GJXW_987_MONOMER.
- beta-D-fructofuranose 6-phosphate(2-) ⇌ alpha-D-glucose 6-phosphate(2-) in the intracellular. alpha-D-Glucose 6-phosphate ketol-isomerase (EC 5.3.1.9), encoded by cbdb_A472.
- alpha-D-glucose 6-phosphate(2-) ⇌ beta-D-glucose 6-phosphate(2-) in the intracellular. alpha-D-Glucose 6-phosphate ketol-isomerase (EC 5.1.3.15, 5.3.1.9), encoded by cbdb_A472.
- H(+) + AMP + D-fructofuranose 1,6-bisphosphate(4-) ⇌ ADP + beta-D-fructofuranose 6-phosphate(2-) in the intracellular. ADP:D-fructose-6-phosphate 1-phosphotransferase (EC 2.7.1.146), encoded by cbdb_A1142 or cbdb_A1296.
- H(+) + 2-deoxy-D-ribofuranose 5-phosphate(2-) + ADP ⇌ ATP + Deoxyribose in the intracellular. R02750 (EC 2.7.1.15), encoded by cbdb_A667.

Genes: cbdb_A1142, cbdb_A1296, MetaCyc_GJXW_987_MONOMER, cbdb_A472, cbdb_A667, cbdb_A389, MetaCyc_GJXW_329_MONOMER, cbdb_A629, MetaCyc_GJXW_533_MONOMER, cbdb_A628, MetaCyc_GJXW_532_MONOMER, cbdb_A627, MetaCyc_GJXW_531_MONOMER, cbdb_A1370, MetaCyc_GJXW_1175_MONOMER, MetaCyc_GJXW_483_MONOMER